Reactions with no subsystem in Komagataella phaffii GS115 (part 36 of 128)
Subsystem of modelPP_Inulinase (edkerk/pcSecYeastSpecies), a genome-scale metabolic model of Komagataella phaffii GS115. It holds 18092 reactions and 849 genes.

6148. PAS chr3 0036 M8 GLNG Golgi N linked glycosylation II sec MPOLI complex (PAS_chr3_0036_GLNG_Golgi_N_linked_glycosylation_II_sec_MPOLI_complex)
   3.6 GDP-D-mannose + PAS_chr3_0036_M8_GNG_G1 → 3.6 GDP + PAS_chr3_0036_M8_GNG_G2  (Golgi)

6149. PAS chr3 0036 M8 GLNG Golgi N linked glycosylation III sec MPoLII complex (PAS_chr3_0036_GLNG_Golgi_N_linked_glycosylation_III_sec_MPoLII_complex)
   12 GDP-D-mannose + PAS_chr3_0036_M8_GNG_G2 → 12 GDP + PAS_chr3_0036_M8_GNG_G3  (Golgi)

6150. PAS chr3 0036 M8 GLNG Golgi N linked glycosylation II sec Mnn2pA complex (PAS_chr3_0036_GLNG_Golgi_N_linked_glycosylation_II_sec_Mnn2pA_complex)
   0.4 GDP-D-mannose + PAS_chr3_0036_M8_GNG_G3 → 0.4 GDP + PAS_chr3_0036_M8_GNG_G4  (Golgi)

6151. PAS_chr3_0036_M8_GNG_G4 Mature (PAS_chr3_0036_Mature)
   PAS_chr3_0036_M8_GNG_G4 → PAS_chr3_0036_M8_GNG_G4_mature  (Golgi)

6152. PAS chr3 0036 M8 GLNG Golgi N linked glycosylation II sec Mnn2pB complex (PAS_chr3_0036_GLNG_Golgi_N_linked_glycosylation_II_sec_Mnn2pB_complex)
   0.4 GDP-D-mannose + PAS_chr3_0036_M8_GNG_G3 → 0.4 GDP + PAS_chr3_0036_M8_GNG_G4  (Golgi)

6153. PAS chr3 0036 M8 GLNG Golgi N linked glycosylation II sec Mnn2pC complex (PAS_chr3_0036_GLNG_Golgi_N_linked_glycosylation_II_sec_Mnn2pC_complex)
   0.4 GDP-D-mannose + PAS_chr3_0036_M8_GNG_G3 → 0.4 GDP + PAS_chr3_0036_M8_GNG_G4  (Golgi)

6154. PAS_chr3_0037 folding into m (PAS_chr3_0037_folding_m)
   PAS_chr3_0037_peptide → PAS_chr3_0037_folding  (mitochondrion)

6155. PAS_chr3_0037 Misfolding (PAS_chr3_0037_misfold_m)
   PAS_chr3_0037_folding → PAS_chr3_0037_misfolding  (mitochondrion)

6156. PAS_chr3_0037 Misfolding (PAS_chr3_0037_degradation_misfolding_m)
   PAS_chr3_0037_misfolding → PAS_chr3_0037_subunit  (mitochondrion)

6157. PAS chr3 0040 ERAD misfold sec Kar2p complex (PAS_chr3_0040_misfold_ERAD_sec_Kar2p_complex)
   7 ATP + 7 H2O + PAS_chr3_0040 → 7 ADP + 7 Phosphate + 7 H+ + PAS_chr3_0040_misf  (endoplasmic reticulum)

6158. PAS_chr3_0040_ERAD2B
   PAS_chr3_0040_misf → PAS_chr3_0040_misf_G1  (endoplasmic reticulum)

6159. PAS_chr3_0040_ER no real function3 (PAS_chr3_0040_ERAD3B)
   PAS_chr3_0040_misf_G1 → PAS_chr3_0040_misf_G2  (endoplasmic reticulum)

6160. PAS_chr3_0040_ER no real function4 (PAS_chr3_0040_ERAD4B)
   PAS_chr3_0040_misf_G2 → PAS_chr3_0040_misf_G3  (endoplasmic reticulum)

6161. PAS chr3 0040 GPImisfoldII (PAS_chr3_0040_ERAD5B)
   PAS_chr3_0040_misf_G3 → PAS_chr3_0040_misf_G4  (endoplasmic reticulum)

6162. PAS_chr3_0040_Survaliancecplx formation of misfoled protein_Yos9p_Hrd3p_Hrd1p_Usa1p_Der1p (PAS_chr3_0040_ERADL_sec_Ubc6p_Ubc7p_Yos9p_Hrd1p_Hrd3p_Der1p_Usa1p_complex)
   PAS_chr3_0040_misf_G4 → PAS_chr3_0040_misf_G5  (endoplasmic reticulum)

6163. PAS_chr3_0040_cycle_accumulation
   PAS_chr3_0040_misf → PAS_chr3_0040_misf2  (endoplasmic reticulum)

6164. PAS chr3 0040 cycle accumulation sec acc kar2p complex (PAS_chr3_0040_cycle_accumulation_sec_acc_Kar2p_complex)
   70 ATP + 70 H2O + PAS_chr3_0040_misf2 → 70 ADP + 70 Phosphate + 70 H+ + PAS_chr3_0040_misfolding_acc  (endoplasmic reticulum)

6165. PAS chr3 0040 ERAD sec Dsk2p Rad23p Uba1p complex (PAS_chr3_0040_ERAD7C_sec_Dsk2p_Rad23p_Uba1p_complex)
   PAS_chr3_0040_misf_G6 → PAS_chr3_0040_misfolding  (cytoplasm)

6166. PAS_chr3_0040_degradation_misfolding_c
   PAS_chr3_0040_misfolding → PAS_chr3_0040_subunit  (cytoplasm)

6167. r_PAS_chr3_0040_subunit_degradation
   354 H2O + 354 ATP + PAS_chr3_0040_subunit → 354 H+ + 354 Phosphate + 10 L-Glutamine + 12 L-Glutamate + 354 ADP + 6 L-Methionine + 18 L-Serine + 17 L-Alanine + 8 L-Aspartate + 26 Glycine + 10 L-Asparagine + 11 L-Arginine + 5 L-Tryptophan + 14 L-Phenylalanine + 20 L-Lysine + 9 L-Tyrosine + 21 L-Threonine + 2 L-Cysteine + 29 L-Leucine + L-Histidine + 30 L-Valine + 11 L-Proline + 14 L-Isoleucine  (cytoplasm)

6168. PAS_chr3_0040_s_COPII_normal_ERGL1A_sec_Sec12p_Sar1p_Sec23p_Sec24p_Erv29p_Bet1p_Bos1p_complex Pre budding complex forming for soluble proteins (PAS_chr3_0040_COPII_normal_ERGL1A_sec_Sec12p_Sar1p_Sec23p_Sec24p_Erv29p_Bet1p_Bos1p_complex)
   H2O + GTP + PAS_chr3_0040 → Phosphate + H+ + GDP + PAS_chr3_0040_COP_coated  (endoplasmic reticulum)

6169. PAS_chr3_0040_s_COPII_normal_ERGL1A_sec_Sec12p_Sar1p_Shl23p_Lst1p_Erv29p_Bet1p_Bos1p_complex Pre budding complex forming for soluble proteins (PAS_chr3_0040_COPII_normal_ERGL1A_sec_Sec12p_Sar1p_Shl23p_Lst1p_Erv29p_Bet1p_Bos1p_complex)
   H2O + GTP + PAS_chr3_0040 → Phosphate + H+ + GDP + PAS_chr3_0040_COP_coated  (endoplasmic reticulum)

6170. PAS_chr3_0040 Mature (PAS_chr3_0040_Mature)
   PAS_chr3_0040 → PAS_chr3_0040_mature  (Golgi)

6171. PAS_chr3_0053_degradation_misfolding_c
   PAS_chr3_0053_misfolding → PAS_chr3_0053_subunit  (cytoplasm)

6172. r_PAS_chr3_0053_subunit_degradation
   380 H2O + 380 ATP + PAS_chr3_0053_subunit → 380 H+ + 380 Phosphate + 9 L-Glutamine + 15 L-Glutamate + 380 ADP + 6 L-Methionine + 11 L-Serine + 28 L-Alanine + 9 L-Aspartate + 12 Glycine + 6 L-Asparagine + 10 L-Arginine + 14 L-Tryptophan + 27 L-Phenylalanine + 20 L-Lysine + 16 L-Tyrosine + 16 L-Threonine + 4 L-Cysteine + 31 L-Leucine + 19 L-Histidine + 12 L-Valine + 15 L-Proline + 14 L-Isoleucine  (cytoplasm)

6173. PAS chr3 0053 OG M1 M8 GLNG Golgi N linked glycosylation I sec Och1p complex (PAS_chr3_0053_GLNG_Golgi_N_linked_glycosylation_I_sec_Och1p_complex)
   GDP-D-mannose + PAS_chr3_0053_OG_M1_M8 → GDP + PAS_chr3_0053_OG_M1_M8_GNG_G1  (Golgi)

6174. PAS chr3 0053 OG M1 M8 GLNG Golgi N linked glycosylation II sec MPOLI complex (PAS_chr3_0053_GLNG_Golgi_N_linked_glycosylation_II_sec_MPOLI_complex)
   1.8 GDP-D-mannose + PAS_chr3_0053_OG_M1_M8_GNG_G1 → 1.8 GDP + PAS_chr3_0053_OG_M1_M8_GNG_G2  (Golgi)

6175. PAS chr3 0053 OG M1 M8 GLNG Golgi N linked glycosylation III sec MPoLII complex (PAS_chr3_0053_GLNG_Golgi_N_linked_glycosylation_III_sec_MPoLII_complex)
   6 GDP-D-mannose + PAS_chr3_0053_OG_M1_M8_GNG_G2 → 6 GDP + PAS_chr3_0053_OG_M1_M8_GNG_G3  (Golgi)

6176. PAS chr3 0053 OG M1 M8 GLNG Golgi N linked glycosylation II sec Mnn2pA complex (PAS_chr3_0053_GLNG_Golgi_N_linked_glycosylation_II_sec_Mnn2pA_complex)
   0.2 GDP-D-mannose + PAS_chr3_0053_OG_M1_M8_GNG_G3 → 0.2 GDP + PAS_chr3_0053_OG_M1_M8_GNG_G4  (Golgi)

6177. PAS chr3 0053 OG M1 M8 GNG G4 GLOG Golgi O linked manosylation I sec KTR complex (PAS_chr3_0053_GLOG_Golgi_O_linked_manosylation_I_sec_KTR_complex)
   2 GDP-D-mannose + PAS_chr3_0053_OG_M1_M8_GNG_G4 → 2 GDP + PAS_chr3_0053_OG_M1_M8_GNG_G4_GOG_G1  (Golgi)

6178. PAS_chr3_0053_OG_M1_M8_GNG_G4_GOG_G1 Mature (PAS_chr3_0053_Mature)
   PAS_chr3_0053_OG_M1_M8_GNG_G4_GOG_G1 → PAS_chr3_0053_OG_M1_M8_GNG_G4_GOG_G1_mature  (Golgi)

6179. PAS chr3 0053 OG M1 M8 GLNG Golgi N linked glycosylation II sec Mnn2pB complex (PAS_chr3_0053_GLNG_Golgi_N_linked_glycosylation_II_sec_Mnn2pB_complex)
   0.2 GDP-D-mannose + PAS_chr3_0053_OG_M1_M8_GNG_G3 → 0.2 GDP + PAS_chr3_0053_OG_M1_M8_GNG_G4  (Golgi)

6180. PAS chr3 0053 OG M1 M8 GLNG Golgi N linked glycosylation II sec Mnn2pC complex (PAS_chr3_0053_GLNG_Golgi_N_linked_glycosylation_II_sec_Mnn2pC_complex)
   0.2 GDP-D-mannose + PAS_chr3_0053_OG_M1_M8_GNG_G3 → 0.2 GDP + PAS_chr3_0053_OG_M1_M8_GNG_G4  (Golgi)

6181. PAS_chr3_0053_OG_M1_M8_GNG_G4_GOG_G1_mature_GLER3_final demand (PAS_chr3_0053_GLER3_Final_demand)
   PAS_chr3_0053_mature → PAS_chr3_0053_folding  (endoplasmic reticulum)

6182. PAS_chr3_0058 folding into m (PAS_chr3_0058_folding_m)
   PAS_chr3_0058_peptide → PAS_chr3_0058_folding  (mitochondrion)

6183. PAS_chr3_0058 Misfolding (PAS_chr3_0058_misfold_m)
   PAS_chr3_0058_folding → PAS_chr3_0058_misfolding  (mitochondrion)

6184. PAS_chr3_0058 Misfolding (PAS_chr3_0058_degradation_misfolding_m)
   PAS_chr3_0058_misfolding → PAS_chr3_0058_subunit  (mitochondrion)

6185. PAS_chr3_0059 folding into m (PAS_chr3_0059_folding_m)
   PAS_chr3_0059_peptide → PAS_chr3_0059_folding  (mitochondrion)

6186. PAS_chr3_0059 Misfolding (PAS_chr3_0059_misfold_m)
   PAS_chr3_0059_folding → PAS_chr3_0059_misfolding  (mitochondrion)

6187. PAS_chr3_0059 Misfolding (PAS_chr3_0059_degradation_misfolding_m)
   PAS_chr3_0059_misfolding → PAS_chr3_0059_subunit  (mitochondrion)

6188. PAS_chr3_0069 folding into m (PAS_chr3_0069_folding_m)
   PAS_chr3_0069_peptide → PAS_chr3_0069_folding  (mitochondrion)

6189. PAS_chr3_0069 Misfolding (PAS_chr3_0069_misfold_m)
   PAS_chr3_0069_folding → PAS_chr3_0069_misfolding  (mitochondrion)

6190. PAS_chr3_0069 Misfolding (PAS_chr3_0069_degradation_misfolding_m)
   PAS_chr3_0069_misfolding → PAS_chr3_0069_subunit  (mitochondrion)

6191. PAS chr3 0072 ERAD misfold sec Kar2p complex (PAS_chr3_0072_misfold_ERAD_sec_Kar2p_complex)
   7 ATP + 7 H2O + PAS_chr3_0072 → 7 ADP + 7 Phosphate + 7 H+ + PAS_chr3_0072_misf  (endoplasmic reticulum)

6192. PAS_chr3_0072_ERAD2B
   PAS_chr3_0072_misf → PAS_chr3_0072_misf_G1  (endoplasmic reticulum)

6193. PAS_chr3_0072_ER no real function3 (PAS_chr3_0072_ERAD3B)
   PAS_chr3_0072_misf_G1 → PAS_chr3_0072_misf_G2  (endoplasmic reticulum)

6194. PAS_chr3_0072_ER no real function4 (PAS_chr3_0072_ERAD4B)
   PAS_chr3_0072_misf_G2 → PAS_chr3_0072_misf_G3  (endoplasmic reticulum)

6195. PAS chr3 0072 GPImisfoldII (PAS_chr3_0072_ERAD5B)
   PAS_chr3_0072_misf_G3 → PAS_chr3_0072_misf_G4  (endoplasmic reticulum)

6196. PAS chr3 0072 sec Ubc6p Ubc7p Hrd1p Hrd3p Der1p complex (PAS_chr3_0072_ERADM_sec_Ubc6p_Ubc7p_Hrd1p_Hrd3p_Der1p_complex)
   PAS_chr3_0072_misf_G4 → PAS_chr3_0072_misf_G5  (endoplasmic reticulum)

6197. PAS_chr3_0072_ERADM2_sec_Ubc6p_Ubc7p_Doa10p_complex
   PAS_chr3_0072_misf_G4 → PAS_chr3_0072_misf_G5  (endoplasmic reticulum)

6198. PAS_chr3_0072_cycle_accumulation
   PAS_chr3_0072_misf → PAS_chr3_0072_misf2  (endoplasmic reticulum)

6199. PAS chr3 0072 cycle accumulation sec acc kar2p complex (PAS_chr3_0072_cycle_accumulation_sec_acc_Kar2p_complex)
   70 ATP + 70 H2O + PAS_chr3_0072_misf2 → 70 ADP + 70 Phosphate + 70 H+ + PAS_chr3_0072_misfolding_acc  (endoplasmic reticulum)

6200. PAS chr3 0072 ERAD sec Dsk2p Rad23p Uba1p complex (PAS_chr3_0072_ERAD7C_sec_Dsk2p_Rad23p_Uba1p_complex)
   PAS_chr3_0072_misf_G6 → PAS_chr3_0072_misfolding  (cytoplasm)

6201. PAS_chr3_0072_degradation_misfolding_c
   PAS_chr3_0072_misfolding → PAS_chr3_0072_subunit  (cytoplasm)

6202. r_PAS_chr3_0072_subunit_degradation
   361 H2O + 361 ATP + PAS_chr3_0072_subunit → 361 H+ + 361 Phosphate + 7 L-Glutamine + 10 L-Glutamate + 361 ADP + 4 L-Methionine + 31 L-Serine + 15 L-Alanine + 13 L-Aspartate + 13 Glycine + 13 L-Asparagine + 9 L-Arginine + 5 L-Tryptophan + 17 L-Phenylalanine + 15 L-Lysine + 13 L-Tyrosine + 16 L-Threonine + 4 L-Cysteine + 40 L-Leucine + 6 L-Histidine + 26 L-Valine + 9 L-Proline + 13 L-Isoleucine  (cytoplasm)

6203. PAS_chr3_0072_COPII_TransM_ERGL1B_sec_Sec12p_Sar1p_Sec23p_Sec24p_Bet1p_Bos1p_complex Pre budding complex forming for soluble proteins (PAS_chr3_0072_COPII_TransM_ERGL1B_sec_Sec12p_Sar1p_Sec23p_Sec24p_Bet1p_Bos1p_complex)
   H2O + GTP + PAS_chr3_0072 → Phosphate + H+ + GDP + PAS_chr3_0072_COP_coated  (endoplasmic reticulum)

6204. PAS_chr3_0072_COPII_TransM_ERGL1B_sec_Sec12p_Sar1p_Shl23p_Lst1p_Bet1p_Bos1p_complex Pre budding complex forming for soluble proteins (PAS_chr3_0072_COPII_TransM_ERGL1B_sec_Sec12p_Sar1p_Shl23p_Lst1p_Bet1p_Bos1p_complex)
   H2O + GTP + PAS_chr3_0072 → Phosphate + H+ + GDP + PAS_chr3_0072_COP_coated  (endoplasmic reticulum)

6205. PAS_chr3_0072 Mature (PAS_chr3_0072_Mature)
   PAS_chr3_0072 → PAS_chr3_0072_mature  (Golgi)

6206. PAS_chr3_0073_degradation_misfolding_c
   PAS_chr3_0073_misfolding → PAS_chr3_0073_subunit  (cytoplasm)

6207. r_PAS_chr3_0073_subunit_degradation
   960 H2O + 960 ATP + PAS_chr3_0073_subunit → 960 H+ + 960 Phosphate + 24 L-Glutamine + 54 L-Glutamate + 960 ADP + 13 L-Methionine + 74 L-Serine + 48 L-Alanine + 40 L-Aspartate + 41 Glycine + 26 L-Asparagine + 51 L-Arginine + 5 L-Tryptophan + 39 L-Phenylalanine + 53 L-Lysine + 23 L-Tyrosine + 37 L-Threonine + 7 L-Cysteine + 67 L-Leucine + 13 L-Histidine + 44 L-Valine + 30 L-Proline + 51 L-Isoleucine  (cytoplasm)

6208. PAS chr3 0073 OG M1 GLOG Golgi O linked manosylation I sec KTR complex (PAS_chr3_0073_GLOG_Golgi_O_linked_manosylation_I_sec_KTR_complex)
   2 GDP-D-mannose + PAS_chr3_0073_OG_M1 → 2 GDP + PAS_chr3_0073_OG_M1_GOG_G1  (Golgi)

6209. PAS_chr3_0073_OG_M1_GOG_G1 Mature (PAS_chr3_0073_Mature)
   PAS_chr3_0073_OG_M1_GOG_G1 → PAS_chr3_0073_OG_M1_GOG_G1_mature  (Golgi)

6210. PAS_chr3_0099_degradation_misfolding_c
   PAS_chr3_0099_misfolding → PAS_chr3_0099_subunit  (cytoplasm)

6211. r_PAS_chr3_0099_subunit_degradation
   474 H2O + 474 ATP + PAS_chr3_0099_subunit → 474 H+ + 474 Phosphate + 12 L-Glutamine + 19 L-Glutamate + 474 ADP + 6 L-Methionine + 37 L-Serine + 27 L-Alanine + 12 L-Aspartate + 25 Glycine + 18 L-Asparagine + 16 L-Arginine + 2 L-Tryptophan + 15 L-Phenylalanine + 27 L-Lysine + 13 L-Tyrosine + 26 L-Threonine + 45 L-Leucine + 3 L-Histidine + 23 L-Valine + 15 L-Proline + 25 L-Isoleucine  (cytoplasm)

6212. PAS chr3 0099 OG M1 GLOG Golgi O linked manosylation I sec KTR complex (PAS_chr3_0099_GLOG_Golgi_O_linked_manosylation_I_sec_KTR_complex)
   4 GDP-D-mannose + PAS_chr3_0099_OG_M1 → 4 GDP + PAS_chr3_0099_OG_M1_GOG_G1  (Golgi)

6213. PAS_chr3_0099_OG_M1_GOG_G1 Mature (PAS_chr3_0099_Mature)
   PAS_chr3_0099_OG_M1_GOG_G1 → PAS_chr3_0099_OG_M1_GOG_G1_mature  (Golgi)

6214. PAS_chr3_0100 folding into m (PAS_chr3_0100_folding_m)
   PAS_chr3_0100_peptide → PAS_chr3_0100_folding  (mitochondrion)

6215. PAS_chr3_0100 Misfolding (PAS_chr3_0100_misfold_m)
   PAS_chr3_0100_folding → PAS_chr3_0100_misfolding  (mitochondrion)

6216. PAS_chr3_0100 Misfolding (PAS_chr3_0100_degradation_misfolding_m)
   PAS_chr3_0100_misfolding → PAS_chr3_0100_subunit  (mitochondrion)

6217. PAS_chr3_0104 folding into m (PAS_chr3_0104_folding_m)
   PAS_chr3_0104_peptide → PAS_chr3_0104_folding  (mitochondrion)

6218. PAS_chr3_0104 Misfolding (PAS_chr3_0104_misfold_m)
   PAS_chr3_0104_folding → PAS_chr3_0104_misfolding  (mitochondrion)

6219. PAS_chr3_0104 Misfolding (PAS_chr3_0104_degradation_misfolding_m)
   PAS_chr3_0104_misfolding → PAS_chr3_0104_subunit  (mitochondrion)

6220. PAS_chr3_0107_degradation_misfolding_c
   PAS_chr3_0107_misfolding → PAS_chr3_0107_subunit  (cytoplasm)

6221. r_PAS_chr3_0107_subunit_degradation
   614 H2O + 614 ATP + PAS_chr3_0107_subunit → 614 H+ + 614 Phosphate + 22 L-Glutamine + 25 L-Glutamate + 614 ADP + 13 L-Methionine + 42 L-Serine + 25 L-Alanine + 30 L-Aspartate + 30 Glycine + 23 L-Asparagine + 12 L-Arginine + 8 L-Tryptophan + 27 L-Phenylalanine + 39 L-Lysine + 27 L-Tyrosine + 26 L-Threonine + 4 L-Cysteine + 47 L-Leucine + 8 L-Histidine + 28 L-Valine + 24 L-Proline + 14 L-Isoleucine  (cytoplasm)

6222. PAS chr3 0107 OG M1 GLOG Golgi O linked manosylation I sec KTR complex (PAS_chr3_0107_GLOG_Golgi_O_linked_manosylation_I_sec_KTR_complex)
   2 GDP-D-mannose + PAS_chr3_0107_OG_M1 → 2 GDP + PAS_chr3_0107_OG_M1_GOG_G1  (Golgi)

6223. PAS_chr3_0107_OG_M1_GOG_G1 Mature (PAS_chr3_0107_Mature)
   PAS_chr3_0107_OG_M1_GOG_G1 → PAS_chr3_0107_OG_M1_GOG_G1_mature  (Golgi)

6224. PAS_chr3_0124_degradation_misfolding_c
   PAS_chr3_0124_misfolding → PAS_chr3_0124_subunit  (cytoplasm)

6225. r_PAS_chr3_0124_subunit_degradation
   612 H2O + 612 ATP + PAS_chr3_0124_subunit → 612 H+ + 612 Phosphate + 11 L-Glutamine + 26 L-Glutamate + 612 ADP + 10 L-Methionine + 24 L-Serine + 33 L-Alanine + 33 L-Aspartate + 31 Glycine + 21 L-Asparagine + 22 L-Arginine + 5 L-Tryptophan + 19 L-Phenylalanine + 32 L-Lysine + 21 L-Tyrosine + 20 L-Threonine + 8 L-Cysteine + 60 L-Leucine + 9 L-Histidine + 35 L-Valine + 22 L-Proline + 30 L-Isoleucine  (cytoplasm)

6226. PAS chr3 0124 OG M1 M8 GLNG Golgi N linked glycosylation I sec Och1p complex (PAS_chr3_0124_GLNG_Golgi_N_linked_glycosylation_I_sec_Och1p_complex)
   2 GDP-D-mannose + PAS_chr3_0124_OG_M1_M8 → 2 GDP + PAS_chr3_0124_OG_M1_M8_GNG_G1  (Golgi)

6227. PAS chr3 0124 OG M1 M8 GLNG Golgi N linked glycosylation II sec MPOLI complex (PAS_chr3_0124_GLNG_Golgi_N_linked_glycosylation_II_sec_MPOLI_complex)
   3.6 GDP-D-mannose + PAS_chr3_0124_OG_M1_M8_GNG_G1 → 3.6 GDP + PAS_chr3_0124_OG_M1_M8_GNG_G2  (Golgi)

6228. PAS chr3 0124 OG M1 M8 GLNG Golgi N linked glycosylation III sec MPoLII complex (PAS_chr3_0124_GLNG_Golgi_N_linked_glycosylation_III_sec_MPoLII_complex)
   12 GDP-D-mannose + PAS_chr3_0124_OG_M1_M8_GNG_G2 → 12 GDP + PAS_chr3_0124_OG_M1_M8_GNG_G3  (Golgi)

6229. PAS chr3 0124 OG M1 M8 GLNG Golgi N linked glycosylation II sec Mnn2pA complex (PAS_chr3_0124_GLNG_Golgi_N_linked_glycosylation_II_sec_Mnn2pA_complex)
   0.4 GDP-D-mannose + PAS_chr3_0124_OG_M1_M8_GNG_G3 → 0.4 GDP + PAS_chr3_0124_OG_M1_M8_GNG_G4  (Golgi)

6230. PAS chr3 0124 OG M1 M8 GNG G4 GLOG Golgi O linked manosylation I sec KTR complex (PAS_chr3_0124_GLOG_Golgi_O_linked_manosylation_I_sec_KTR_complex)
   2 GDP-D-mannose + PAS_chr3_0124_OG_M1_M8_GNG_G4 → 2 GDP + PAS_chr3_0124_OG_M1_M8_GNG_G4_GOG_G1  (Golgi)

6231. PAS_chr3_0124_OG_M1_M8_GNG_G4_GOG_G1 Mature (PAS_chr3_0124_Mature)
   PAS_chr3_0124_OG_M1_M8_GNG_G4_GOG_G1 → PAS_chr3_0124_OG_M1_M8_GNG_G4_GOG_G1_mature  (Golgi)

6232. PAS chr3 0124 OG M1 M8 GLNG Golgi N linked glycosylation II sec Mnn2pB complex (PAS_chr3_0124_GLNG_Golgi_N_linked_glycosylation_II_sec_Mnn2pB_complex)
   0.4 GDP-D-mannose + PAS_chr3_0124_OG_M1_M8_GNG_G3 → 0.4 GDP + PAS_chr3_0124_OG_M1_M8_GNG_G4  (Golgi)

6233. PAS chr3 0124 OG M1 M8 GLNG Golgi N linked glycosylation II sec Mnn2pC complex (PAS_chr3_0124_GLNG_Golgi_N_linked_glycosylation_II_sec_Mnn2pC_complex)
   0.4 GDP-D-mannose + PAS_chr3_0124_OG_M1_M8_GNG_G3 → 0.4 GDP + PAS_chr3_0124_OG_M1_M8_GNG_G4  (Golgi)

6234. PAS_chr3_0141 folding into vm (PAS_chr3_0141_folding_vm)
   PAS_chr3_0141_peptide → PAS_chr3_0141_folding  (vacuolar membrane)

6235. PAS_chr3_0141 Misfolding (PAS_chr3_0141_misfold_vm)
   PAS_chr3_0141_folding → PAS_chr3_0141_misfolding  (vacuolar membrane)

6236. PAS_chr3_0141 Misfolding (PAS_chr3_0141_degradation_misfolding_vm)
   PAS_chr3_0141_misfolding → PAS_chr3_0141_subunit  (vacuolar membrane)

6237. PAS_chr3_0157 folding into n (PAS_chr3_0157_folding_n)
   PAS_chr3_0157_peptide → PAS_chr3_0157_folding  (nucleus)

6238. PAS_chr3_0157 Misfolding (PAS_chr3_0157_misfold_n)
   PAS_chr3_0157_folding → PAS_chr3_0157_misfolding  (nucleus)

6239. PAS_chr3_0157 Misfolding (PAS_chr3_0157_degradation_misfolding_n)
   PAS_chr3_0157_misfolding → PAS_chr3_0157_subunit  (nucleus)

6240. PAS_chr3_0169 folding into m (PAS_chr3_0169_folding_m)
   PAS_chr3_0169_peptide → PAS_chr3_0169_folding  (mitochondrion)

6241. PAS_chr3_0169 Misfolding (PAS_chr3_0169_misfold_m)
   PAS_chr3_0169_folding → PAS_chr3_0169_misfolding  (mitochondrion)

6242. PAS_chr3_0169 Misfolding (PAS_chr3_0169_degradation_misfolding_m)
   PAS_chr3_0169_misfolding → PAS_chr3_0169_subunit  (mitochondrion)

6243. PAS_chr3_0176 folding into m (PAS_chr3_0176_folding_m)
   PAS_chr3_0176_peptide → PAS_chr3_0176_folding  (mitochondrion)

6244. PAS_chr3_0176 Misfolding (PAS_chr3_0176_misfold_m)
   PAS_chr3_0176_folding → PAS_chr3_0176_misfolding  (mitochondrion)

6245. PAS_chr3_0176 Misfolding (PAS_chr3_0176_degradation_misfolding_m)
   PAS_chr3_0176_misfolding → PAS_chr3_0176_subunit  (mitochondrion)

6246. PAS chr3 0177 ERAD misfold sec Kar2p complex (PAS_chr3_0177_misfold_ERAD_sec_Kar2p_complex)
   7 ATP + 7 H2O + PAS_chr3_0177 → 7 ADP + 7 Phosphate + 7 H+ + PAS_chr3_0177_misf  (endoplasmic reticulum)

6247. PAS_chr3_0177_ERAD2B
   PAS_chr3_0177_misf → PAS_chr3_0177_misf_G1  (endoplasmic reticulum)

6248. PAS_chr3_0177_ER no real function3 (PAS_chr3_0177_ERAD3B)
   PAS_chr3_0177_misf_G1 → PAS_chr3_0177_misf_G2  (endoplasmic reticulum)

6249. PAS_chr3_0177_ER no real function4 (PAS_chr3_0177_ERAD4B)
   PAS_chr3_0177_misf_G2 → PAS_chr3_0177_misf_G3  (endoplasmic reticulum)

6250. PAS chr3 0177 GPImisfoldII (PAS_chr3_0177_ERAD5B)
   PAS_chr3_0177_misf_G3 → PAS_chr3_0177_misf_G4  (endoplasmic reticulum)

6251. PAS_chr3_0177_Survaliancecplx formation of misfoled protein_Yos9p_Hrd3p_Hrd1p_Usa1p_Der1p (PAS_chr3_0177_ERADL_sec_Ubc6p_Ubc7p_Yos9p_Hrd1p_Hrd3p_Der1p_Usa1p_complex)
   PAS_chr3_0177_misf_G4 → PAS_chr3_0177_misf_G5  (endoplasmic reticulum)

6252. PAS_chr3_0177_cycle_accumulation
   PAS_chr3_0177_misf → PAS_chr3_0177_misf2  (endoplasmic reticulum)

6253. PAS chr3 0177 cycle accumulation sec acc kar2p complex (PAS_chr3_0177_cycle_accumulation_sec_acc_Kar2p_complex)
   70 ATP + 70 H2O + PAS_chr3_0177_misf2 → 70 ADP + 70 Phosphate + 70 H+ + PAS_chr3_0177_misfolding_acc  (endoplasmic reticulum)

6254. PAS chr3 0177 ERAD sec Dsk2p Rad23p Uba1p complex (PAS_chr3_0177_ERAD7C_sec_Dsk2p_Rad23p_Uba1p_complex)
   PAS_chr3_0177_misf_G6 → PAS_chr3_0177_misfolding  (cytoplasm)

6255. PAS_chr3_0177_degradation_misfolding_c
   PAS_chr3_0177_misfolding → PAS_chr3_0177_subunit  (cytoplasm)

6256. r_PAS_chr3_0177_subunit_degradation
   353 H2O + 353 ATP + PAS_chr3_0177_subunit → 353 H+ + 353 Phosphate + 8 L-Glutamine + 7 L-Glutamate + 353 ADP + 7 L-Methionine + 19 L-Serine + 30 L-Alanine + 10 L-Aspartate + 28 Glycine + 7 L-Asparagine + 10 L-Arginine + L-Tryptophan + 13 L-Phenylalanine + 22 L-Lysine + 8 L-Tyrosine + 20 L-Threonine + 2 L-Cysteine + 31 L-Leucine + 26 L-Valine + 11 L-Proline + 13 L-Isoleucine  (cytoplasm)

6257. PAS_chr3_0177_s_COPII_normal_ERGL1A_sec_Sec12p_Sar1p_Sec23p_Sec24p_Erv29p_Bet1p_Bos1p_complex Pre budding complex forming for soluble proteins (PAS_chr3_0177_COPII_normal_ERGL1A_sec_Sec12p_Sar1p_Sec23p_Sec24p_Erv29p_Bet1p_Bos1p_complex)
   H2O + GTP + PAS_chr3_0177 → Phosphate + H+ + GDP + PAS_chr3_0177_COP_coated  (endoplasmic reticulum)

6258. PAS_chr3_0177_s_COPII_normal_ERGL1A_sec_Sec12p_Sar1p_Shl23p_Lst1p_Erv29p_Bet1p_Bos1p_complex Pre budding complex forming for soluble proteins (PAS_chr3_0177_COPII_normal_ERGL1A_sec_Sec12p_Sar1p_Shl23p_Lst1p_Erv29p_Bet1p_Bos1p_complex)
   H2O + GTP + PAS_chr3_0177 → Phosphate + H+ + GDP + PAS_chr3_0177_COP_coated  (endoplasmic reticulum)

6259. PAS_chr3_0177 Mature (PAS_chr3_0177_Mature)
   PAS_chr3_0177 → PAS_chr3_0177_mature  (Golgi)

6260. PAS_chr3_0181 folding into m (PAS_chr3_0181_folding_m)
   PAS_chr3_0181_peptide → PAS_chr3_0181_folding  (mitochondrion)

6261. PAS_chr3_0181 Misfolding (PAS_chr3_0181_misfold_m)
   PAS_chr3_0181_folding → PAS_chr3_0181_misfolding  (mitochondrion)

6262. PAS_chr3_0181 Misfolding (PAS_chr3_0181_degradation_misfolding_m)
   PAS_chr3_0181_misfolding → PAS_chr3_0181_subunit  (mitochondrion)

6263. PAS_chr3_0184_degradation_misfolding_c
   PAS_chr3_0184_misfolding → PAS_chr3_0184_subunit  (cytoplasm)

6264. r_PAS_chr3_0184_subunit_degradation
   617 H2O + 617 ATP + PAS_chr3_0184_subunit → 617 H+ + 617 Phosphate + 28 L-Glutamine + 28 L-Glutamate + 617 ADP + 10 L-Methionine + 39 L-Serine + 24 L-Alanine + 26 L-Aspartate + 28 Glycine + 31 L-Asparagine + 14 L-Arginine + 3 L-Tryptophan + 20 L-Phenylalanine + 42 L-Lysine + 28 L-Tyrosine + 23 L-Threonine + 6 L-Cysteine + 32 L-Leucine + 12 L-Histidine + 33 L-Valine + 23 L-Proline + 26 L-Isoleucine  (cytoplasm)

6265. PAS chr3 0184 OG M1 M8 GLNG Golgi N linked glycosylation I sec Och1p complex (PAS_chr3_0184_GLNG_Golgi_N_linked_glycosylation_I_sec_Och1p_complex)
   GDP-D-mannose + PAS_chr3_0184_OG_M1_M8 → GDP + PAS_chr3_0184_OG_M1_M8_GNG_G1  (Golgi)

6266. PAS chr3 0184 OG M1 M8 GLNG Golgi N linked glycosylation II sec MPOLI complex (PAS_chr3_0184_GLNG_Golgi_N_linked_glycosylation_II_sec_MPOLI_complex)
   1.8 GDP-D-mannose + PAS_chr3_0184_OG_M1_M8_GNG_G1 → 1.8 GDP + PAS_chr3_0184_OG_M1_M8_GNG_G2  (Golgi)

6267. PAS chr3 0184 OG M1 M8 GLNG Golgi N linked glycosylation III sec MPoLII complex (PAS_chr3_0184_GLNG_Golgi_N_linked_glycosylation_III_sec_MPoLII_complex)
   6 GDP-D-mannose + PAS_chr3_0184_OG_M1_M8_GNG_G2 → 6 GDP + PAS_chr3_0184_OG_M1_M8_GNG_G3  (Golgi)

6268. PAS chr3 0184 OG M1 M8 GLNG Golgi N linked glycosylation II sec Mnn2pA complex (PAS_chr3_0184_GLNG_Golgi_N_linked_glycosylation_II_sec_Mnn2pA_complex)
   0.2 GDP-D-mannose + PAS_chr3_0184_OG_M1_M8_GNG_G3 → 0.2 GDP + PAS_chr3_0184_OG_M1_M8_GNG_G4  (Golgi)

6269. PAS chr3 0184 OG M1 M8 GNG G4 GLOG Golgi O linked manosylation I sec KTR complex (PAS_chr3_0184_GLOG_Golgi_O_linked_manosylation_I_sec_KTR_complex)
   2 GDP-D-mannose + PAS_chr3_0184_OG_M1_M8_GNG_G4 → 2 GDP + PAS_chr3_0184_OG_M1_M8_GNG_G4_GOG_G1  (Golgi)

6270. PAS_chr3_0184_OG_M1_M8_GNG_G4_GOG_G1 Mature (PAS_chr3_0184_Mature)
   PAS_chr3_0184_OG_M1_M8_GNG_G4_GOG_G1 → PAS_chr3_0184_OG_M1_M8_GNG_G4_GOG_G1_mature  (Golgi)

6271. PAS chr3 0184 OG M1 M8 GLNG Golgi N linked glycosylation II sec Mnn2pB complex (PAS_chr3_0184_GLNG_Golgi_N_linked_glycosylation_II_sec_Mnn2pB_complex)
   0.2 GDP-D-mannose + PAS_chr3_0184_OG_M1_M8_GNG_G3 → 0.2 GDP + PAS_chr3_0184_OG_M1_M8_GNG_G4  (Golgi)

6272. PAS chr3 0184 OG M1 M8 GLNG Golgi N linked glycosylation II sec Mnn2pC complex (PAS_chr3_0184_GLNG_Golgi_N_linked_glycosylation_II_sec_Mnn2pC_complex)
   0.2 GDP-D-mannose + PAS_chr3_0184_OG_M1_M8_GNG_G3 → 0.2 GDP + PAS_chr3_0184_OG_M1_M8_GNG_G4  (Golgi)

6273. PAS chr3 0198 ERAD misfold sec Kar2p complex (PAS_chr3_0198_misfold_ERAD_sec_Kar2p_complex)
   7 ATP + 7 H2O + PAS_chr3_0198 → 7 ADP + 7 Phosphate + 7 H+ + PAS_chr3_0198_misf  (endoplasmic reticulum)

6274. PAS_chr3_0198_ERAD2B
   PAS_chr3_0198_misf → PAS_chr3_0198_misf_G1  (endoplasmic reticulum)

6275. PAS_chr3_0198_ER no real function3 (PAS_chr3_0198_ERAD3B)
   PAS_chr3_0198_misf_G1 → PAS_chr3_0198_misf_G2  (endoplasmic reticulum)

6276. PAS_chr3_0198_ER no real function4 (PAS_chr3_0198_ERAD4B)
   PAS_chr3_0198_misf_G2 → PAS_chr3_0198_misf_G3  (endoplasmic reticulum)

6277. PAS chr3 0198 GPImisfoldII (PAS_chr3_0198_ERAD5B)
   PAS_chr3_0198_misf_G3 → PAS_chr3_0198_misf_G4  (endoplasmic reticulum)

6278. PAS chr3 0198 sec Ubc6p Ubc7p Hrd1p Hrd3p Der1p complex (PAS_chr3_0198_ERADM_sec_Ubc6p_Ubc7p_Hrd1p_Hrd3p_Der1p_complex)
   PAS_chr3_0198_misf_G4 → PAS_chr3_0198_misf_G5  (endoplasmic reticulum)

6279. PAS_chr3_0198_ERADM2_sec_Ubc6p_Ubc7p_Doa10p_complex
   PAS_chr3_0198_misf_G4 → PAS_chr3_0198_misf_G5  (endoplasmic reticulum)

6280. PAS_chr3_0198_cycle_accumulation
   PAS_chr3_0198_misf → PAS_chr3_0198_misf2  (endoplasmic reticulum)

6281. PAS chr3 0198 cycle accumulation sec acc kar2p complex (PAS_chr3_0198_cycle_accumulation_sec_acc_Kar2p_complex)
   70 ATP + 70 H2O + PAS_chr3_0198_misf2 → 70 ADP + 70 Phosphate + 70 H+ + PAS_chr3_0198_misfolding_acc  (endoplasmic reticulum)

6282. PAS chr3 0198 ERAD sec Dsk2p Rad23p Uba1p complex (PAS_chr3_0198_ERAD7C_sec_Dsk2p_Rad23p_Uba1p_complex)
   PAS_chr3_0198_misf_G6 → PAS_chr3_0198_misfolding  (cytoplasm)

6283. PAS_chr3_0198_degradation_misfolding_c
   PAS_chr3_0198_misfolding → PAS_chr3_0198_subunit  (cytoplasm)

6284. r_PAS_chr3_0198_subunit_degradation
   348 H2O + 348 ATP + PAS_chr3_0198_subunit → 348 H+ + 348 Phosphate + 7 L-Glutamine + 15 L-Glutamate + 348 ADP + 6 L-Methionine + 23 L-Serine + 18 L-Alanine + 12 L-Aspartate + 19 Glycine + 4 L-Asparagine + 12 L-Arginine + 6 L-Tryptophan + 20 L-Phenylalanine + 6 L-Lysine + 10 L-Tyrosine + 18 L-Threonine + 7 L-Cysteine + 24 L-Leucine + 6 L-Histidine + 19 L-Valine + 14 L-Proline + 23 L-Isoleucine  (cytoplasm)

6285. PAS_chr3_0198_COPII_TransM_ERGL1B_sec_Sec12p_Sar1p_Sec23p_Sec24p_Bet1p_Bos1p_complex Pre budding complex forming for soluble proteins (PAS_chr3_0198_COPII_TransM_ERGL1B_sec_Sec12p_Sar1p_Sec23p_Sec24p_Bet1p_Bos1p_complex)
   H2O + GTP + PAS_chr3_0198 → Phosphate + H+ + GDP + PAS_chr3_0198_COP_coated  (endoplasmic reticulum)

6286. PAS_chr3_0198_COPII_TransM_ERGL1B_sec_Sec12p_Sar1p_Shl23p_Lst1p_Bet1p_Bos1p_complex Pre budding complex forming for soluble proteins (PAS_chr3_0198_COPII_TransM_ERGL1B_sec_Sec12p_Sar1p_Shl23p_Lst1p_Bet1p_Bos1p_complex)
   H2O + GTP + PAS_chr3_0198 → Phosphate + H+ + GDP + PAS_chr3_0198_COP_coated  (endoplasmic reticulum)

6287. PAS_chr3_0198 Mature (PAS_chr3_0198_Mature)
   PAS_chr3_0198 → PAS_chr3_0198_mature  (Golgi)

6288. PAS chr3 0215 ERAD misfold sec Kar2p complex (PAS_chr3_0215_misfold_ERAD_sec_Kar2p_complex)
   10 ATP + 10 H2O + PAS_chr3_0215 → 10 ADP + 10 Phosphate + 10 H+ + PAS_chr3_0215_misf  (endoplasmic reticulum)

6289. PAS_chr3_0215_ERAD2B
   PAS_chr3_0215_misf → PAS_chr3_0215_misf_G1  (endoplasmic reticulum)

6290. PAS_chr3_0215_ER no real function3 (PAS_chr3_0215_ERAD3B)
   PAS_chr3_0215_misf_G1 → PAS_chr3_0215_misf_G2  (endoplasmic reticulum)

6291. PAS_chr3_0215_ER no real function4 (PAS_chr3_0215_ERAD4B)
   PAS_chr3_0215_misf_G2 → PAS_chr3_0215_misf_G3  (endoplasmic reticulum)

6292. PAS chr3 0215 GPImisfoldII (PAS_chr3_0215_ERAD5B)
   PAS_chr3_0215_misf_G3 → PAS_chr3_0215_misf_G4  (endoplasmic reticulum)

6293. PAS_chr3_0215_Survaliancecplx formation of misfoled protein_Yos9p_Hrd3p_Hrd1p_Usa1p_Der1p (PAS_chr3_0215_ERADL_sec_Ubc6p_Ubc7p_Yos9p_Hrd1p_Hrd3p_Der1p_Usa1p_complex)
   PAS_chr3_0215_misf_G4 → PAS_chr3_0215_misf_G5  (endoplasmic reticulum)

6294. PAS_chr3_0215_cycle_accumulation
   PAS_chr3_0215_misf → PAS_chr3_0215_misf2  (endoplasmic reticulum)

6295. PAS chr3 0215 cycle accumulation sec acc kar2p complex (PAS_chr3_0215_cycle_accumulation_sec_acc_Kar2p_complex)
   100 ATP + 100 H2O + PAS_chr3_0215_misf2 → 100 ADP + 100 Phosphate + 100 H+ + PAS_chr3_0215_misfolding_acc  (endoplasmic reticulum)

6296. PAS chr3 0215 ERAD sec Dsk2p Rad23p Uba1p complex (PAS_chr3_0215_ERAD7C_sec_Dsk2p_Rad23p_Uba1p_complex)
   PAS_chr3_0215_misf_G6 → PAS_chr3_0215_misfolding  (cytoplasm)

6297. PAS_chr3_0215_degradation_misfolding_c
   PAS_chr3_0215_misfolding → PAS_chr3_0215_subunit  (cytoplasm)

6298. r_PAS_chr3_0215_subunit_degradation
   466 H2O + 466 ATP + PAS_chr3_0215_subunit → 466 H+ + 466 Phosphate + 9 L-Glutamine + 26 L-Glutamate + 466 ADP + 8 L-Methionine + 24 L-Serine + 11 L-Alanine + 26 L-Aspartate + 16 Glycine + 22 L-Asparagine + 21 L-Arginine + 9 L-Tryptophan + 27 L-Phenylalanine + 23 L-Lysine + 30 L-Tyrosine + 19 L-Threonine + 8 L-Cysteine + 21 L-Leucine + 11 L-Histidine + 18 L-Valine + 15 L-Proline + 16 L-Isoleucine  (cytoplasm)

6299. PAS_chr3_0215_COPII_TransM_ERGL1B_sec_Sec12p_Sar1p_Sec23p_Sec24p_Bet1p_Bos1p_complex Pre budding complex forming for soluble proteins (PAS_chr3_0215_COPII_TransM_ERGL1B_sec_Sec12p_Sar1p_Sec23p_Sec24p_Bet1p_Bos1p_complex)
   H2O + GTP + PAS_chr3_0215 → Phosphate + H+ + GDP + PAS_chr3_0215_COP_coated  (endoplasmic reticulum)

6300. PAS_chr3_0215_COPII_TransM_ERGL1B_sec_Sec12p_Sar1p_Shl23p_Lst1p_Bet1p_Bos1p_complex Pre budding complex forming for soluble proteins (PAS_chr3_0215_COPII_TransM_ERGL1B_sec_Sec12p_Sar1p_Shl23p_Lst1p_Bet1p_Bos1p_complex)
   H2O + GTP + PAS_chr3_0215 → Phosphate + H+ + GDP + PAS_chr3_0215_COP_coated  (endoplasmic reticulum)

6301. PAS_chr3_0215 Mature (PAS_chr3_0215_Mature)
   PAS_chr3_0215 → PAS_chr3_0215_mature  (Golgi)

6302. PAS chr3 0218 ERAD misfold sec Kar2p complex (PAS_chr3_0218_misfold_ERAD_sec_Kar2p_complex)
   12 ATP + 12 H2O + PAS_chr3_0218 → 12 ADP + 12 Phosphate + 12 H+ + PAS_chr3_0218_misf  (endoplasmic reticulum)

6303. PAS_chr3_0218_ERAD2B
   PAS_chr3_0218_misf → PAS_chr3_0218_misf_G1  (endoplasmic reticulum)

6304. PAS_chr3_0218_ER no real function3 (PAS_chr3_0218_ERAD3B)
   PAS_chr3_0218_misf_G1 → PAS_chr3_0218_misf_G2  (endoplasmic reticulum)

6305. PAS_chr3_0218_ER no real function4 (PAS_chr3_0218_ERAD4B)
   PAS_chr3_0218_misf_G2 → PAS_chr3_0218_misf_G3  (endoplasmic reticulum)

6306. PAS chr3 0218 GPImisfoldII (PAS_chr3_0218_ERAD5B)
   PAS_chr3_0218_misf_G3 → PAS_chr3_0218_misf_G4  (endoplasmic reticulum)

6307. PAS chr3 0218 sec Ubc6p Ubc7p Hrd1p Hrd3p Der1p complex (PAS_chr3_0218_ERADM_sec_Ubc6p_Ubc7p_Hrd1p_Hrd3p_Der1p_complex)
   PAS_chr3_0218_misf_G4 → PAS_chr3_0218_misf_G5  (endoplasmic reticulum)

6308. PAS_chr3_0218_ERADM2_sec_Ubc6p_Ubc7p_Doa10p_complex
   PAS_chr3_0218_misf_G4 → PAS_chr3_0218_misf_G5  (endoplasmic reticulum)

6309. PAS_chr3_0218_cycle_accumulation
   PAS_chr3_0218_misf → PAS_chr3_0218_misf2  (endoplasmic reticulum)

6310. PAS chr3 0218 cycle accumulation sec acc kar2p complex (PAS_chr3_0218_cycle_accumulation_sec_acc_Kar2p_complex)
   120 ATP + 120 H2O + PAS_chr3_0218_misf2 → 120 ADP + 120 Phosphate + 120 H+ + PAS_chr3_0218_misfolding_acc  (endoplasmic reticulum)

6311. PAS chr3 0218 ERAD sec Dsk2p Rad23p Uba1p complex (PAS_chr3_0218_ERAD7C_sec_Dsk2p_Rad23p_Uba1p_complex)
   PAS_chr3_0218_misf_G6 → PAS_chr3_0218_misfolding  (cytoplasm)

6312. PAS_chr3_0218_degradation_misfolding_c
   PAS_chr3_0218_misfolding → PAS_chr3_0218_subunit  (cytoplasm)

6313. r_PAS_chr3_0218_subunit_degradation
   598 H2O + 598 ATP + PAS_chr3_0218_subunit → 598 H+ + 598 Phosphate + 14 L-Glutamine + 23 L-Glutamate + 598 ADP + 6 L-Methionine + 31 L-Serine + 15 L-Alanine + 17 L-Aspartate + 27 Glycine + 21 L-Asparagine + 28 L-Arginine + 5 L-Tryptophan + 26 L-Phenylalanine + 31 L-Lysine + 22 L-Tyrosine + 26 L-Threonine + 5 L-Cysteine + 49 L-Leucine + 17 L-Histidine + 34 L-Valine + 27 L-Proline + 37 L-Isoleucine  (cytoplasm)

6314. PAS_chr3_0218_COPII_TransM_ERGL1B_sec_Sec12p_Sar1p_Sec23p_Sec24p_Bet1p_Bos1p_complex Pre budding complex forming for soluble proteins (PAS_chr3_0218_COPII_TransM_ERGL1B_sec_Sec12p_Sar1p_Sec23p_Sec24p_Bet1p_Bos1p_complex)
   H2O + GTP + PAS_chr3_0218 → Phosphate + H+ + GDP + PAS_chr3_0218_COP_coated  (endoplasmic reticulum)

6315. PAS_chr3_0218_COPII_TransM_ERGL1B_sec_Sec12p_Sar1p_Shl23p_Lst1p_Bet1p_Bos1p_complex Pre budding complex forming for soluble proteins (PAS_chr3_0218_COPII_TransM_ERGL1B_sec_Sec12p_Sar1p_Shl23p_Lst1p_Bet1p_Bos1p_complex)
   H2O + GTP + PAS_chr3_0218 → Phosphate + H+ + GDP + PAS_chr3_0218_COP_coated  (endoplasmic reticulum)

6316. PAS_chr3_0218 Mature (PAS_chr3_0218_Mature)
   PAS_chr3_0218 → PAS_chr3_0218_mature  (Golgi)

6317. PAS_chr3_0222_degradation_misfolding_c
   PAS_chr3_0222_misfolding → PAS_chr3_0222_subunit  (cytoplasm)

6318. r_PAS_chr3_0222_subunit_degradation
   270 H2O + 270 ATP + PAS_chr3_0222_subunit → 270 H+ + 270 Phosphate + 7 L-Glutamine + 8 L-Glutamate + 270 ADP + 4 L-Methionine + 15 L-Serine + 16 L-Alanine + 2 L-Aspartate + 9 Glycine + 8 L-Asparagine + 7 L-Arginine + 7 L-Tryptophan + 12 L-Phenylalanine + 10 L-Lysine + 16 L-Tyrosine + 17 L-Threonine + L-Cysteine + 24 L-Leucine + L-Histidine + 22 L-Valine + 11 L-Proline + 12 L-Isoleucine  (cytoplasm)

6319. PAS chr3 0222 OG M1 GLOG Golgi O linked manosylation I sec KTR complex (PAS_chr3_0222_GLOG_Golgi_O_linked_manosylation_I_sec_KTR_complex)
   2 GDP-D-mannose + PAS_chr3_0222_OG_M1 → 2 GDP + PAS_chr3_0222_OG_M1_GOG_G1  (Golgi)

6320. PAS_chr3_0222_OG_M1_GOG_G1 Mature (PAS_chr3_0222_Mature)
   PAS_chr3_0222_OG_M1_GOG_G1 → PAS_chr3_0222_OG_M1_GOG_G1_mature  (Golgi)

6321. PAS_chr3_0225 folding into p (PAS_chr3_0225_folding_p)
   PAS_chr3_0225_peptide → PAS_chr3_0225_folding  (peroxisome)

6322. PAS_chr3_0225 Misfolding (PAS_chr3_0225_misfold_p)
   PAS_chr3_0225_folding → PAS_chr3_0225_misfolding  (peroxisome)

6323. PAS_chr3_0225 Misfolding (PAS_chr3_0225_degradation_misfolding_p)
   PAS_chr3_0225_misfolding → PAS_chr3_0225_subunit  (peroxisome)

6324. PAS_chr3_0226 folding into vm (PAS_chr3_0226_folding_vm)
   PAS_chr3_0226_peptide → PAS_chr3_0226_folding  (vacuolar membrane)

6325. PAS_chr3_0226 Misfolding (PAS_chr3_0226_misfold_vm)
   PAS_chr3_0226_folding → PAS_chr3_0226_misfolding  (vacuolar membrane)

6326. PAS_chr3_0226 Misfolding (PAS_chr3_0226_degradation_misfolding_vm)
   PAS_chr3_0226_misfolding → PAS_chr3_0226_subunit  (vacuolar membrane)

6327. PAS chr3 0236 ERAD misfold sec Kar2p complex (PAS_chr3_0236_misfold_ERAD_sec_Kar2p_complex)
   8 ATP + 8 H2O + PAS_chr3_0236 → 8 ADP + 8 Phosphate + 8 H+ + PAS_chr3_0236_misf  (endoplasmic reticulum)

6328. PAS_chr3_0236_ERAD2B
   PAS_chr3_0236_misf → PAS_chr3_0236_misf_G1  (endoplasmic reticulum)

6329. PAS_chr3_0236_ER no real function3 (PAS_chr3_0236_ERAD3B)
   PAS_chr3_0236_misf_G1 → PAS_chr3_0236_misf_G2  (endoplasmic reticulum)

6330. PAS_chr3_0236_ER no real function4 (PAS_chr3_0236_ERAD4B)
   PAS_chr3_0236_misf_G2 → PAS_chr3_0236_misf_G3  (endoplasmic reticulum)

6331. PAS chr3 0236 GPImisfoldII (PAS_chr3_0236_ERAD5B)
   PAS_chr3_0236_misf_G3 → PAS_chr3_0236_misf_G4  (endoplasmic reticulum)

6332. PAS chr3 0236 sec Ubc6p Ubc7p Hrd1p Hrd3p Der1p complex (PAS_chr3_0236_ERADM_sec_Ubc6p_Ubc7p_Hrd1p_Hrd3p_Der1p_complex)
   PAS_chr3_0236_misf_G4 → PAS_chr3_0236_misf_G5  (endoplasmic reticulum)

6333. PAS_chr3_0236_ERADM2_sec_Ubc6p_Ubc7p_Doa10p_complex
   PAS_chr3_0236_misf_G4 → PAS_chr3_0236_misf_G5  (endoplasmic reticulum)

6334. PAS_chr3_0236_cycle_accumulation
   PAS_chr3_0236_misf → PAS_chr3_0236_misf2  (endoplasmic reticulum)

6335. PAS chr3 0236 cycle accumulation sec acc kar2p complex (PAS_chr3_0236_cycle_accumulation_sec_acc_Kar2p_complex)
   80 ATP + 80 H2O + PAS_chr3_0236_misf2 → 80 ADP + 80 Phosphate + 80 H+ + PAS_chr3_0236_misfolding_acc  (endoplasmic reticulum)

6336. PAS chr3 0236 ERAD sec Dsk2p Rad23p Uba1p complex (PAS_chr3_0236_ERAD7C_sec_Dsk2p_Rad23p_Uba1p_complex)
   PAS_chr3_0236_misf_G6 → PAS_chr3_0236_misfolding  (cytoplasm)

6337. PAS_chr3_0236_degradation_misfolding_c
   PAS_chr3_0236_misfolding → PAS_chr3_0236_subunit  (cytoplasm)

6338. r_PAS_chr3_0236_subunit_degradation
   401 H2O + 401 ATP + PAS_chr3_0236_subunit → 401 H+ + 401 Phosphate + 9 L-Glutamine + 10 L-Glutamate + 401 ADP + 4 L-Methionine + 12 L-Serine + 24 L-Alanine + 7 L-Aspartate + 20 Glycine + 8 L-Asparagine + 12 L-Arginine + 8 L-Tryptophan + 26 L-Phenylalanine + 15 L-Lysine + 22 L-Tyrosine + 25 L-Threonine + 3 L-Cysteine + 41 L-Leucine + 10 L-Histidine + 22 L-Valine + 10 L-Proline + 22 L-Isoleucine  (cytoplasm)

6339. PAS_chr3_0236_COPII_TransM_ERGL1B_sec_Sec12p_Sar1p_Sec23p_Sec24p_Bet1p_Bos1p_complex Pre budding complex forming for soluble proteins (PAS_chr3_0236_COPII_TransM_ERGL1B_sec_Sec12p_Sar1p_Sec23p_Sec24p_Bet1p_Bos1p_complex)
   H2O + GTP + PAS_chr3_0236 → Phosphate + H+ + GDP + PAS_chr3_0236_COP_coated  (endoplasmic reticulum)

6340. PAS_chr3_0236_COPII_TransM_ERGL1B_sec_Sec12p_Sar1p_Shl23p_Lst1p_Bet1p_Bos1p_complex Pre budding complex forming for soluble proteins (PAS_chr3_0236_COPII_TransM_ERGL1B_sec_Sec12p_Sar1p_Shl23p_Lst1p_Bet1p_Bos1p_complex)
   H2O + GTP + PAS_chr3_0236 → Phosphate + H+ + GDP + PAS_chr3_0236_COP_coated  (endoplasmic reticulum)